A KEGG organism pathway
Organism: Corynebacterium pseudotuberculosis 31 (Prokaryotes > Bacteria > Actinomycetota > Corynebacterium)
Derived from the reference map by orthology, which does not show that the pathway is active here.

Genes
- CP31_01120: DNA polymerase III subunit epsilon [K02342; EC 2.7.7.7]
- CP31_04735: 3'-5' exonuclease [K02342; EC 2.7.7.7]
- CP31_04885: 3'-5' exonuclease [K02342; EC 2.7.7.7]
- CP31_07295: DNA polymerase III subunit epsilon [K02342; EC 2.7.7.7]
- dnaE (CP31_07330): DNA polymerase III subunit alpha [K02337; EC 2.7.7.7]
- CP31_01065: DNA polymerase III subunit gamma and tau [K02343; EC 2.7.7.7]
- CP31_01450: DNA polymerase III subunit delta' [K02341; EC 2.7.7.7]
- holA (CP31_08235): DNA polymerase III subunit delta [K02340; EC 2.7.7.7]
- CP31_00015: DNA polymerase III subunit beta [K02338; EC 2.7.7.7]
- dnaB (CP31_10675): replicative DNA helicase [K02314; EC 5.6.2.3]
- CP31_07930: DNA primase [K02316; EC 2.7.7.101]
- ssb (CP31_10695): single-stranded DNA-binding protein [K03111]
- CP31_07825: bifunctional RNase H/acid phosphatase [K22316; EC 3.1.26.4, 3.1.3.73]
- CP31_07040: ribonuclease HII [K03470; EC 3.1.26.4]
- polA (CP31_05075): DNA polymerase I [K02335; EC 2.7.7.7]
- ligA (CP31_04740): NAD-dependent DNA ligase LigA [K01972; EC 6.5.1.2]

This pathway is DNA replication - Corynebacterium pseudotuberculosis 31.
KEGG pathway cop03030
Class: Genetic Information Processing > Replication and repair
